One subsystem of AGORA 1.03 Prevotella intermedia 17, a genome-scale metabolic model of Prevotella intermedia 17: 4 reactions and 3 genes.

1. Adenine Phosphoribosyltransferase, EC 2.4.2.7, 2.4.2.8
   Adenine + 5-Phospho-alpha-D-ribose 1-diphosphate -> AMP + Diphosphate  (cytosol)
   Genes: g.26179.CDS.416

2. Guanine Phosphoribosyltransferase, EC 2.4.2.22, 2.4.2.7, 2.4.2.8
   Guanine + 5-Phospho-alpha-D-ribose 1-diphosphate -> GMP + Diphosphate  (cytosol)
   Genes: g.26179.CDS.1348

3. Hypoxanthine Phosphoribosyltransferase (Hypoxanthine), EC 2.4.2.8
   Hypoxanthine + 5-Phospho-alpha-D-ribose 1-diphosphate -> IMP + Diphosphate  (cytosol)
   Genes: g.26179.CDS.1348

4. uracil phosphoribosyltransferase, EC 2.4.2.9
   5-Phospho-alpha-D-ribose 1-diphosphate + uracil -> Diphosphate + UMP  (cytosol)
   Genes: g.26179.CDS.570

Subsystem: Nucleotide salvage pathway